Galactose metabolism in Apilactobacillus ozensis DSM 23829 = JCM 17196
Subsystem of Lactobacillus ozensis DSM 23829 = JCM 17196 (Tjmoutinho/Lactobacillus), a genome-scale metabolic model of Apilactobacillus ozensis DSM 23829 = JCM 17196. It holds 5 reactions and 3 genes.
The model file names no subsystems; reactions are grouped by the subsystem or pathway that their identifiers have in BiGG, VMH, KEGG or MetaCyc, so a group may be only a fragment of its pathway.

- UTP + D-Tagatose 6-phosphate <=> UDP + H+ + D-Tagatose 1,6-biphosphate in the cytosol. UTP:D-Tagatose 6-phosphate 1-phosphotransferase (EC 2.7.1.11), encoded by 1423781_._4_._peg_._1324 or 1423781_._4_._peg_._395.
- CTP + D-Tagatose 6-phosphate <=> H+ + CDP + D-Tagatose 1,6-biphosphate in the cytosol. CTP:D-Tagatose 6-phosphate 1-phosphotransferase (EC 2.7.1.11), encoded by 1423781_._4_._peg_._1324 or 1423781_._4_._peg_._395.
- ATP + D-Tagatose 6-phosphate <=> ADP + H+ + D-Tagatose 1,6-biphosphate in the cytosol. ATP:D-tagatose-6-phosphate 1-phosphotransferase (EC 2.7.1.11, 2.7.1.144, 2.7.1.56), encoded by 1423781_._4_._peg_._1324 or 1423781_._4_._peg_._395.
- ITP + D-Tagatose 6-phosphate <=> H+ + IDP + D-Tagatose 1,6-biphosphate in the cytosol. ITP:D-Tagatose 6-phosphate 1-phosphotransferase (EC 2.7.1.11), encoded by 1423781_._4_._peg_._1324 or 1423781_._4_._peg_._395.
- UDP-glucose <=> UDP-galactose in the cytosol. UDPglucose 4-epimerase (EC 5.1.3.2), encoded by 1423781_._4_._peg_._79.

Genes: 1423781_._4_._peg_._1324, 1423781_._4_._peg_._395, 1423781_._4_._peg_._79